One subsystem of Klebsiella_oxytoca_Metacyc (JunGeng/Microbiota-D3), a genome-scale metabolic model of Klebsiella oxytoca: 5 reactions and 4 genes.

1. nicotinate D-ribonucleotide:5,6-dimethylbenzimidazole phospho-D-ribosyltransferase;nicotinate-nucleotide--dimethylbenzimidazole phosphoribosyltransferase, EC 2.4.2.21
   5,6-dimethylbenzimidazole + beta-nicotinate D-ribonucleotide => alpha-ribazole 5'-phosphate + nicotinate + H+  (system)
   Genes: WP_004853701.1

2. adenosyl-cobalamin-5'-phosphate synthase;adenosylcobinamide-GDP:alpha-ribazole-5-phosphate ribazoletransferase;cobalamin 5'-phosphate synthase;adenosylcobalamin synthase, EC 2.7.8.26
   adenosylcobinamide-GDP + alpha-ribazole 5'-phosphate => adenosylcobalamin 5'-phosphate + GMP + H+  (system)
   Genes: WP_014838908.1

3. adenosylcobalamine-5'-phosphate phosphatase;alpha-ribazole-5'-phosphate phosphatase;adenosylcobalamin 5'-phosphate phosphatase, EC 3.1.3.73
   adenosylcobalamin 5'-phosphate + H2O => adenosylcobalamin + phosphate  (system)
   Genes: WP_025106398.1
   Evidence: PMID 12195810

4. ATP:adenosylcobinamide phosphotransferase, EC 2.7.1.156
   adenosylcobinamide + ATP => adenosyl-cobinamide phosphate + ADP + H+  (system)
   Genes: WP_004853703.1

5. adenosylcobinamide-phosphate guanylyltransferase;GTP:adenosylcobinamide-phosphate guanylyltransferase;cobinamide phosphate guanylyltransferase, EC 2.7.7.62
   adenosyl-cobinamide phosphate + GTP + H+ => adenosylcobinamide-GDP + diphosphate  (system)
   Genes: WP_004853703.1

Subsystem: superpathway of adenosylcobalamin salvage from cobinamide I